Transport in an organism or community that the file does not name (part 22 of 102)
Subsystem of modelKMX_Amylase (edkerk/pcSecYeastSpecies), a genome-scale metabolic model of an organism or community that the file does not name. It holds 21476 reactions and 269 genes.
The model file names no subsystems; reactions are grouped by the subsystem or pathway that their identifiers have in BiGG, VMH, KEGG or MetaCyc, so a group may be only a fragment of its pathway.

- riboflavin [extracellular] => riboflavin [cytoplasm]. diffusion: riboflavin [e]=>[c], encoded by KLMA_60256.
- riboflavin [extracellular] => riboflavin [cytoplasm]. diffusion: riboflavin [e]=>[c], encoded by KLMA_10295.
- riboflavin [extracellular] => riboflavin [cytoplasm]. diffusion: riboflavin [e]=>[c], encoded by KLMA_30310.
- riboflavin [extracellular] => riboflavin [cytoplasm]. diffusion: riboflavin [e]=>[c], encoded by KLMA_70459.
- riboflavin [extracellular] => riboflavin [cytoplasm]. diffusion: riboflavin [e]=>[c], encoded by KLMA_80179.
- riboflavin [extracellular] => riboflavin [cytoplasm]. diffusion: riboflavin [e]=>[c], encoded by KLMA_20326.
- S-adenosyl-L-methionine [mitochondrion] => S-adenosyl-L-methionine [cytoplasm]. diffusion: S-adenosyl-L-methionine [m]=>[c], encoded by KLMA_30208.
- sulphite [cytoplasm] => sulphite [extracellular]. diffusion: sulphite[c]=>[e], encoded by KLMA_10788.
- taurine [cytoplasm] <=> taurine [extracellular]. diffusion: taurine[c]<=>[e], no gene assigned.
- TDP [mitochondrion] => TDP [cytoplasm]. diffusion: TDP [m]=>[c], encoded by KLMA_30208.
- thymidine [extracellular] => thymidine [cytoplasm]. diffusion: thymidine[e]=>[c], no gene assigned.
- xanthosine [extracellular] => xanthosine [cytoplasm]. diffusion: xanthosine[e]=>[c], no gene assigned.
- NADPH [cytoplasm] => NADPH [nucleus]. SAM transporting into nucleus, no gene assigned.
- NADPH [nucleus] => NADPH [cytoplasm]. SAM transporting from nucleus, no gene assigned.
- GTP [cytoplasm] => GTP [nucleus]. GTP transporting into nucleus, no gene assigned.
- GTP [nucleus] => GTP [cytoplasm]. GTP transporting from nucleus, no gene assigned.
- GTP [cytoplasm] => GTP [endoplasmic reticulum]. GTP transporting into er, no gene assigned.
- GTP [endoplasmic reticulum] => GTP [cytoplasm]. GTP transporting from er, no gene assigned.
- GTP [cytoplasm] => GTP[Golgi] [Golgi]. GTP transporting into g, no gene assigned.
- GTP[Golgi] [Golgi] => GTP [cytoplasm]. GTP transporting from g, no gene assigned.
- diphosphate [cytoplasm] => diphosphate [nucleus]. diphosphate transporting into nucleus, no gene assigned.
- diphosphate [nucleus] => diphosphate [cytoplasm]. diphosphate transporting from nucleus, no gene assigned.
- phosphate [cytoplasm] => phosphate [nucleus]. phosphate transporting into nucleus, no gene assigned.
- phosphate [nucleus] => phosphate [cytoplasm]. phosphate transporting from nucleus, no gene assigned.
- GDP [cytoplasm] => GDP [mitochondrion]. GDP transporting into mitochondrion, no gene assigned.
- GDP [cytoplasm] => GDP [endoplasmic reticulum]. GDP transporting into er, no gene assigned.
- GDP [endoplasmic reticulum] => GDP [cytoplasm]. GDP transporting from er, no gene assigned.
- GDP [cytoplasm] => GDP[Golgi] [Golgi]. GDP transporting into g, no gene assigned.
- GDP[Golgi] [Golgi] => GDP [cytoplasm]. GDP transporting from g, no gene assigned.
- CMP [cytoplasm] => CMP [mitochondrion]. CMP transporting into mitochondrion, no gene assigned.
- ADP [cytoplasm] => ADP [mitochondrion]. ADP transporting into mitochondrion, no gene assigned.
- prenyl diphosphate [cytoplasm] => prenyl diphosphate [mitochondrion]. prenyl diphosphate transporting into mitochondrion, no gene assigned.
- Mannose(5)GlucoseNAc(2)-PP-dolichol [cytoplasm] <=> Mannose(5)GlucoseNAc(2)-PP-dolichol [endoplasmic reticulum]. M5-DLO FLippase, no gene assigned.
- dolichyl beta-D-glucosyl phosphate [cytoplasm] => dolichyl beta-D-glucosyl phosphate[endoplasmic reticulum]. GPD FLippase, no gene assigned.
- Dolichyl diphosphate [endoplasmic reticulum] => dolichyl phosphate[endoplasmic reticulum] + phosphate [endoplasmic reticulum]. Dolichyldiphosphatase, no gene assigned.
- phosphate [endoplasmic reticulum] <=> phosphate [cytoplasm]. phospate transport, no gene assigned.
- FADH2 [cytoplasm] => FADH2 [endoplasmic reticulum]. fadH2 transport, no gene assigned.
- FAD [endoplasmic reticulum] => FAD [cytoplasm]. fad transport, no gene assigned.
- hydrogen peroxide [endoplasmic reticulum] <=> hydrogen peroxide [cytoplasm]. transport_h2o2 from c to er, no gene assigned.
- 6-(alpha-D-glucosaminyl)-1-phosphatidyl-1D-myo-inositol [cytoplasm] => 6-(alpha-D-glucosaminyl)-1-phosphatidyl-1D-myo-inositol [endoplasmic reticulum]. GPI-anchor assembly, no gene assigned.
- 6-(alpha-D-glucosaminyl)-1-phosphatidyl-1D-myo-inositol [endoplasmic reticulum] + palmitoyl-CoA [endoplasmic reticulum] => coenzyme A[endoplasmic reticulum] + 6-(alpha-D-glucosaminyl)-O-acyl-1-phosphatidyl-1D-myo-inositol [endoplasmic reticulum]. acylation of GPI inositol at 2 position, GPI-anchor assembly, step 3, no gene assigned.
- dolichyl D-mannosyl phosphate [endoplasmic reticulum] + 6-(alpha-D-glucosaminyl)-O-acyl-1-phosphatidyl-1D-myo-inositol [endoplasmic reticulum] => dolichyl phosphate[endoplasmic reticulum] + 6-O-(alpha-D-mannosyl-(1-4)-alpha-D-glucosaminyl)-O-acyl-1-phosphatidyl-1D-myo-inositol [endoplasmic reticulum]. GPI-anchor assembly, step 5, no gene assigned.
- 6-O-(alpha-D-mannosyl-(1-4)-alpha-D-glucosaminyl)-O-acyl-1-phosphatidyl-1D-myo-inositol [endoplasmic reticulum] + phosphatidylethanolamine [endoplasmic reticulum membrane] => 1,2-diacyl-sn-glycerol [endoplasmic reticulum membrane] + 6-O-{2-O-((2-aminoethyl)phosphoryl)-alpha-D-mannosyl-(1-4)-alpha-D-glucosaminyl}-O-acyl-1-phosphatidyl-1D-myo-inositol [endoplasmic reticulum]. GPI-anchor assembly, step 6, no gene assigned.
- dolichyl D-mannosyl phosphate [endoplasmic reticulum] + 6-O-{2-O-((2-aminoethyl)phosphoryl)-alpha-D-mannosyl-(1-4)-alpha-D-glucosaminyl}-O-acyl-1-phosphatidyl-1D-myo-inositol [endoplasmic reticulum] => dolichyl phosphate[endoplasmic reticulum] + 6-O-{alpha-D-mannosyl-(1-6)-2-O-((2-aminoethyl)phosphoryl)-alpha-D-mannosyl-(1-4)-alpha-D-glucosaminyl}-O-acyl-1-phosphatidyl-1D-myo-inositol [endoplasmic reticulum]. GPI-anchor assembly, step 7, no gene assigned.
- dolichyl D-mannosyl phosphate [endoplasmic reticulum] + 6-O-{alpha-D-mannosyl-(1-6)-2-O-((2-aminoethyl)phosphoryl)-alpha-D-mannosyl-(1-4)-alpha-D-glucosaminyl}-O-acyl-1-phosphatidyl-1D-myo-inositol [endoplasmic reticulum] => dolichyl phosphate[endoplasmic reticulum] + 6-O-{alpha-D-mannosyl-(1-2)-alpha-D-mannosyl-(1-6)-2-O-((2-aminoethyl)phosphoryl)-alpha-D-mannosyl-(1-4)-alpha-D-glucosaminyl}-O-acyl-1-phosphatidyl-1D-myo-inositol [endoplasmic reticulum]. GPI-anchor assembly, step 8, no gene assigned.
- dolichyl D-mannosyl phosphate [endoplasmic reticulum] + 6-O-{alpha-D-mannosyl-(1-2)-alpha-D-mannosyl-(1-6)-2-O-((2-aminoethyl)phosphoryl)-alpha-D-mannosyl-(1-4)-alpha-D-glucosaminyl}-O-acyl-1-phosphatidyl-1D-myo-inositol [endoplasmic reticulum] => dolichyl phosphate[endoplasmic reticulum] + 6-O-alpha-D-mannosyl-(1-2)-{alpha-D-mannosyl-(1-2)-alpha-D-mannosyl-(1-6)-2-O-((2-aminoethyl)phosphoryl)-alpha-D-mannosyl-(1-4)-alpha-D-glucosaminyl}-O-acyl-1-phosphatidyl-1D-myo-inositol [endoplasmic reticulum]. GPI-anchor assembly, step 9, no gene assigned.
- phosphatidylethanolamine [endoplasmic reticulum membrane] + 6-O-alpha-D-mannosyl-(1-2)-{alpha-D-mannosyl-(1-2)-alpha-D-mannosyl-(1-6)-2-O-((2-aminoethyl)phosphoryl)-alpha-D-mannosyl-(1-4)-alpha-D-glucosaminyl}-O-acyl-1-phosphatidyl-1D-myo-inositol [endoplasmic reticulum] => 1,2-diacyl-sn-glycerol [endoplasmic reticulum membrane] + 6-O-alpha-D-mannosyl-(1-2)-{alpha-D-mannosyl-2-O-((2-aminoethyl)phosphoryl)-(1-2)-alpha-D-mannosyl-(1-6)-2-O-((2-aminoethyl)phosphoryl)-alpha-D-mannosyl-(1-4)-alpha-D-glucosaminyl}-O-acyl-1-phosphatidyl-1D-myo-inositol [endoplasmic reticulum]. GPI-anchor assembly, step 10, no gene assigned.
- phosphatidylethanolamine [endoplasmic reticulum membrane] + 6-O-alpha-D-mannosyl-(1-2)-{alpha-D-mannosyl-2-O-((2-aminoethyl)phosphoryl)-(1-2)-alpha-D-mannosyl-(1-6)-2-O-((2-aminoethyl)phosphoryl)-alpha-D-mannosyl-(1-4)-alpha-D-glucosaminyl}-O-acyl-1-phosphatidyl-1D-myo-inositol [endoplasmic reticulum] => 1,2-diacyl-sn-glycerol [endoplasmic reticulum membrane] + 6-O-2-O-((2-aminoethyl)phosphoryl)-alpha-D-mannosyl-(1-2)-{alpha-D-mannosyl-2-O-((2-aminoethyl)phosphoryl)-(1-2)-alpha-D-mannosyl-(1-6)-2-O-((2-aminoethyl)phosphoryl)-alpha-D-mannosyl-(1-4)-alpha-D-glucosaminyl}-O-acyl-1-phosphatidyl-1D-myo-inositol [endoplasmic reticulum]. GPI-anchor assembly, step 11, no gene assigned.
- 6-O-2-O-((2-aminoethyl)phosphoryl)-alpha-D-mannosyl-(1-2)-{alpha-D-mannosyl-2-O-((2-aminoethyl)phosphoryl)-(1-2)-alpha-D-mannosyl-(1-6)-2-O-((2-aminoethyl)phosphoryl)-alpha-D-mannosyl-(1-4)-alpha-D-glucosaminyl}-O-acyl-1-phosphatidyl-1D-myo-inositol [endoplasmic reticulum] + KLMA_10005 [endoplasmic reticulum] => H2O[endoplasmic reticulum] + KLMA_10005_GPI_G1 [endoplasmic reticulum]. KLMA_10005_GPI_the luminal part of the protein is attached to a GPI anchor via a phosphoethanolaminethe luminal part of the protein is attached to a GPI anchor via a phosphoethanolamine_GPIR_complex, no gene assigned.
- KLMA_10005_GPI_G1 [endoplasmic reticulum] => palmitate [endoplasmic reticulum membrane] + KLMA_10005_GPI_G2 [endoplasmic reticulum]. KLMA_10005_GPI_removes the acyl chain from the inositol_Bst1p, no gene assigned.
- palmitate [cytoplasm] <=> palmitate [endoplasmic reticulum membrane]. palmitate transporting[c] [erm], no gene assigned.
- 90 H2O[endoplasmic reticulum] + 90 ATP [endoplasmic reticulum] + KLMA_40391_M9_misf2 [endoplasmic reticulum] => 90 H+[endoplasmic reticulum] + 90 phosphate [endoplasmic reticulum] + 90 ADP [endoplasmic reticulum] + KLMA_40391_M9_misfolding_acc [endoplasmic reticulum]. KLMA 40391 M9 cycle accumulation sec acc kar2p complex, no gene assigned.
- 21 H2O[endoplasmic reticulum] + 21 ATP [endoplasmic reticulum] + KLMA_40417 [endoplasmic reticulum] => 21 H+[endoplasmic reticulum] + 21 phosphate [endoplasmic reticulum] + 21 ADP [endoplasmic reticulum] + KLMA_40417_misf [endoplasmic reticulum]. KLMA 40417 ERAD misfold sec Kar2p complex, no gene assigned.
- 210 H2O[endoplasmic reticulum] + 210 ATP [endoplasmic reticulum] + KLMA_40417_misf2 [endoplasmic reticulum] => 210 H+[endoplasmic reticulum] + 210 phosphate [endoplasmic reticulum] + 210 ADP [endoplasmic reticulum] + KLMA_40417_misfolding_acc [endoplasmic reticulum]. KLMA 40417 cycle accumulation sec acc kar2p complex, no gene assigned.
- H2O[endoplasmic reticulum] + GTP [endoplasmic reticulum] + KLMA_40417 [endoplasmic reticulum] => H+[endoplasmic reticulum] + GDP [endoplasmic reticulum] + phosphate [endoplasmic reticulum] + KLMA_40417_COP_coated [endoplasmic reticulum]. KLMA_40417_COPII_TransM_ERGL1B_sec_Sec12p_Sar1p_Sec23p_Sec24p_Bet1p_Bos1p_complex Pre budding complex forming for soluble proteins, no gene assigned.
- KLMA_40417_COP_coated [endoplasmic reticulum] => KLMA 40417 COP coated [cytoplasm]. KLMA_40417_COPII_common_ERGLA_Sec12p_Sar1p_Sec23p_Sec24p_Erv29p COPII formation, no gene assigned.
- H2O [cytoplasm] + GTP [cytoplasm] + KLMA 40417 COP coated [cytoplasm] => H+ [cytoplasm] + phosphate [cytoplasm] + GDP [cytoplasm] + KLMA_40417[Golgi] [Golgi]. KLMA_40417_COPII_common_ERGLA_Ypt1p_Uso1p_bug1p_Bet3p_Bet5p_Trs20p_Trs23p_Trs31p_Trs33p COPII fusion, no gene assigned.
- 8 H2O[endoplasmic reticulum] + 8 ATP [endoplasmic reticulum] + KLMA_40419 [endoplasmic reticulum] => 8 H+[endoplasmic reticulum] + 8 phosphate [endoplasmic reticulum] + 8 ADP [endoplasmic reticulum] + KLMA_40419_misf [endoplasmic reticulum]. KLMA 40419 ERAD misfold sec Kar2p complex, no gene assigned.
- 80 H2O[endoplasmic reticulum] + 80 ATP [endoplasmic reticulum] + KLMA_40419_misf2 [endoplasmic reticulum] => 80 H+[endoplasmic reticulum] + 80 phosphate [endoplasmic reticulum] + 80 ADP [endoplasmic reticulum] + KLMA_40419_misfolding_acc [endoplasmic reticulum]. KLMA 40419 cycle accumulation sec acc kar2p complex, no gene assigned.
- H2O[endoplasmic reticulum] + GTP [endoplasmic reticulum] + KLMA_40419 [endoplasmic reticulum] => H+[endoplasmic reticulum] + GDP [endoplasmic reticulum] + phosphate [endoplasmic reticulum] + KLMA_40419_COP_coated [endoplasmic reticulum]. KLMA_40419_COPII_TransM_ERGL1B_sec_Sec12p_Sar1p_Sec23p_Sec24p_Bet1p_Bos1p_complex Pre budding complex forming for soluble proteins, no gene assigned.
- KLMA_40419_COP_coated [endoplasmic reticulum] => KLMA 40419 COP coated [cytoplasm]. KLMA_40419_COPII_common_ERGLA_Sec12p_Sar1p_Sec23p_Sec24p_Erv29p COPII formation, no gene assigned.
- H2O [cytoplasm] + GTP [cytoplasm] + KLMA 40419 COP coated [cytoplasm] => H+ [cytoplasm] + phosphate [cytoplasm] + GDP [cytoplasm] + KLMA_40419[Golgi] [Golgi]. KLMA_40419_COPII_common_ERGLA_Ypt1p_Uso1p_bug1p_Bet3p_Bet5p_Trs20p_Trs23p_Trs31p_Trs33p COPII fusion, no gene assigned.
- H2O[endoplasmic reticulum] + KLMA_40436_OG_M1_G3M9 [endoplasmic reticulum] => D-glucose[endoplasmic reticulum] + KLMA_40436_OG_M1_G2M9 [endoplasmic reticulum]. KLMA_40436_OG_M1_ERNG_FLI_NG_Cwh41p_complex ER Glycan trimming I, no gene assigned.
- H2O[endoplasmic reticulum] + KLMA_40436_OG_M1_G2M9 [endoplasmic reticulum] => D-glucose[endoplasmic reticulum] + KLMA_40436_OG_M1_G1M9 [endoplasmic reticulum]. KLMA_40436_OG_M1_ERNG_FLII_NG_Rot2p_complex ER Glycan trimming II, no gene assigned.
- H2O[endoplasmic reticulum] + KLMA_40436_OG_M1_G1M9 [endoplasmic reticulum] => D-glucose[endoplasmic reticulum] + KLMA_40436_OG_M1_M9 [endoplasmic reticulum]. KLMA_40436_OG_M1_ERNG_FLIII_NG_Rot2p_complex ER Glycan trimming III, no gene assigned.
- H2O[endoplasmic reticulum] + KLMA_40436_OG_M1_M9 [endoplasmic reticulum] => D-mannose [endoplasmic reticulum] + KLMA_40436_OG_M1_M8 [endoplasmic reticulum]. KLMA_40436_OG_M1_ERNG_FLIV_NG_Mns1p_complex ER demanosylation I, no gene assigned.
- H2O[endoplasmic reticulum] + GTP [endoplasmic reticulum] + KLMA_40436_OG_M1_M8 [endoplasmic reticulum] => H+[endoplasmic reticulum] + GDP [endoplasmic reticulum] + phosphate [endoplasmic reticulum] + KLMA_40436_OG_M1_M8_COP_coated [endoplasmic reticulum]. KLMA_40436_OG_M1_M8_COPII_TransM_ERGL1B_sec_Sec12p_Sar1p_Sec23p_Sec24p_Bet1p_Bos1p_complex Pre budding complex forming for soluble proteins, no gene assigned.
- KLMA_40436_OG_M1_M8_COP_coated [endoplasmic reticulum] => KLMA 40436 OG M1 M8 COP coated [cytoplasm]. KLMA_40436_OG_M1_M8_COPII_common_ERGLA_Sec12p_Sar1p_Sec23p_Sec24p_Erv29p COPII formation, no gene assigned.
- H2O [cytoplasm] + GTP [cytoplasm] + KLMA 40436 OG M1 M8 COP coated [cytoplasm] => H+ [cytoplasm] + phosphate [cytoplasm] + GDP [cytoplasm] + KLMA 40436 OG M1 M8[Golgi] [Golgi]. KLMA_40436_OG_M1_M8_COPII_common_ERGLA_Ypt1p_Uso1p_bug1p_Bet3p_Bet5p_Trs20p_Trs23p_Trs31p_Trs33p COPII fusion, no gene assigned.
- 11 H2O[endoplasmic reticulum] + 11 ATP [endoplasmic reticulum] + KLMA_40436_OG_M1_M9 [endoplasmic reticulum] => 11 H+[endoplasmic reticulum] + 11 phosphate [endoplasmic reticulum] + 11 ADP [endoplasmic reticulum] + KLMA_40436_OG_M1_M9_misf [endoplasmic reticulum]. KLMA 40436 OG M1 M9 ERAD misfold sec Kar2p complex, no gene assigned.
- H2O[endoplasmic reticulum] + KLMA_40436_OG_M1_M9_misf_G1 [endoplasmic reticulum] => D-mannose [endoplasmic reticulum] + KLMA_40436_OG_M1_M9_misf_G2 [endoplasmic reticulum]. KLMA_40436_OG_M1_M9_ER demanosylation_s_ERAD3A_sec_Mns1p_complex, no gene assigned.
- H2O[endoplasmic reticulum] + KLMA_40436_OG_M1_M9_misf_G2 [endoplasmic reticulum] => D-mannose [endoplasmic reticulum] + KLMA_40436_OG_M1_M9_misf_G3 [endoplasmic reticulum]. KLMA_40436_OG_M1_M9_ERNG_FL_NG_Htm1p_Pdi1P complex ER demanosylation, no gene assigned.
- 110 H2O[endoplasmic reticulum] + 110 ATP [endoplasmic reticulum] + KLMA_40436_OG_M1_M9_misf2 [endoplasmic reticulum] => 110 H+[endoplasmic reticulum] + 110 phosphate [endoplasmic reticulum] + 110 ADP [endoplasmic reticulum] + KLMA_40436_OG_M1_M9_misfolding_acc [endoplasmic reticulum]. KLMA 40436 OG M1 M9 cycle accumulation sec acc kar2p complex, no gene assigned.
- 6 H2O[endoplasmic reticulum] + KLMA_40445_G3M9 [endoplasmic reticulum] => 6 D-glucose[endoplasmic reticulum] + KLMA_40445_G2M9 [endoplasmic reticulum]. KLMA_40445_ERNG_FLI_NG_Cwh41p_complex ER Glycan trimming I, no gene assigned.
- 6 H2O[endoplasmic reticulum] + KLMA_40445_G2M9 [endoplasmic reticulum] => 6 D-glucose[endoplasmic reticulum] + KLMA_40445_G1M9 [endoplasmic reticulum]. KLMA_40445_ERNG_FLII_NG_Rot2p_complex ER Glycan trimming II, no gene assigned.
- 6 H2O[endoplasmic reticulum] + KLMA_40445_G1M9 [endoplasmic reticulum] => 6 D-glucose[endoplasmic reticulum] + KLMA_40445_M9 [endoplasmic reticulum]. KLMA_40445_ERNG_FLIII_NG_Rot2p_complex ER Glycan trimming III, no gene assigned.
- 6 H2O[endoplasmic reticulum] + KLMA_40445_M9 [endoplasmic reticulum] => 6 D-mannose [endoplasmic reticulum] + KLMA_40445_M8 [endoplasmic reticulum]. KLMA_40445_ERNG_FLIV_NG_Mns1p_complex ER demanosylation I, no gene assigned.
- H2O[endoplasmic reticulum] + GTP [endoplasmic reticulum] + KLMA_40445_M8 [endoplasmic reticulum] => H+[endoplasmic reticulum] + GDP [endoplasmic reticulum] + phosphate [endoplasmic reticulum] + KLMA_40445_M8_COP_coated [endoplasmic reticulum]. KLMA_40445_M8_COPII_TransM_ERGL1B_sec_Sec12p_Sar1p_Sec23p_Sec24p_Bet1p_Bos1p_complex Pre budding complex forming for soluble proteins, no gene assigned.
- KLMA_40445_M8_COP_coated [endoplasmic reticulum] => KLMA 40445 M8 COP coated [cytoplasm]. KLMA_40445_M8_COPII_common_ERGLA_Sec12p_Sar1p_Sec23p_Sec24p_Erv29p COPII formation, no gene assigned.
- H2O [cytoplasm] + GTP [cytoplasm] + KLMA 40445 M8 COP coated [cytoplasm] => H+ [cytoplasm] + phosphate [cytoplasm] + GDP [cytoplasm] + KLMA 40445 M8[Golgi] [Golgi]. KLMA_40445_M8_COPII_common_ERGLA_Ypt1p_Uso1p_bug1p_Bet3p_Bet5p_Trs20p_Trs23p_Trs31p_Trs33p COPII fusion, no gene assigned.
- 27 H2O[endoplasmic reticulum] + 27 ATP [endoplasmic reticulum] + KLMA_40445_M9 [endoplasmic reticulum] => 27 H+[endoplasmic reticulum] + 27 phosphate [endoplasmic reticulum] + 27 ADP [endoplasmic reticulum] + KLMA_40445_M9_misf [endoplasmic reticulum]. KLMA 40445 M9 ERAD misfold sec Kar2p complex, no gene assigned.
- 6 H2O[endoplasmic reticulum] + KLMA_40445_M9_misf_G1 [endoplasmic reticulum] => 6 D-mannose [endoplasmic reticulum] + KLMA_40445_M9_misf_G2 [endoplasmic reticulum]. KLMA_40445_M9_ER demanosylation_s_ERAD3A_sec_Mns1p_complex, no gene assigned.
- 6 H2O[endoplasmic reticulum] + KLMA_40445_M9_misf_G2 [endoplasmic reticulum] => 6 D-mannose [endoplasmic reticulum] + KLMA_40445_M9_misf_G3 [endoplasmic reticulum]. KLMA_40445_M9_ERNG_FL_NG_Htm1p_Pdi1P complex ER demanosylation, no gene assigned.
- 270 H2O[endoplasmic reticulum] + 270 ATP [endoplasmic reticulum] + KLMA_40445_M9_misf2 [endoplasmic reticulum] => 270 H+[endoplasmic reticulum] + 270 phosphate [endoplasmic reticulum] + 270 ADP [endoplasmic reticulum] + KLMA_40445_M9_misfolding_acc [endoplasmic reticulum]. KLMA 40445 M9 cycle accumulation sec acc kar2p complex, no gene assigned.
- 5 H2O[endoplasmic reticulum] + 5 ATP [endoplasmic reticulum] + KLMA_40459 [endoplasmic reticulum] => 5 H+[endoplasmic reticulum] + 5 phosphate [endoplasmic reticulum] + 5 ADP [endoplasmic reticulum] + KLMA_40459_misf [endoplasmic reticulum]. KLMA 40459 ERAD misfold sec Kar2p complex, no gene assigned.
- 50 H2O[endoplasmic reticulum] + 50 ATP [endoplasmic reticulum] + KLMA_40459_misf2 [endoplasmic reticulum] => 50 H+[endoplasmic reticulum] + 50 phosphate [endoplasmic reticulum] + 50 ADP [endoplasmic reticulum] + KLMA_40459_misfolding_acc [endoplasmic reticulum]. KLMA 40459 cycle accumulation sec acc kar2p complex, no gene assigned.
- H2O[endoplasmic reticulum] + GTP [endoplasmic reticulum] + KLMA_40459 [endoplasmic reticulum] => H+[endoplasmic reticulum] + GDP [endoplasmic reticulum] + phosphate [endoplasmic reticulum] + KLMA_40459_COP_coated [endoplasmic reticulum]. KLMA_40459_COPII_TransM_ERGL1B_sec_Sec12p_Sar1p_Sec23p_Sec24p_Bet1p_Bos1p_complex Pre budding complex forming for soluble proteins, no gene assigned.
- KLMA_40459_COP_coated [endoplasmic reticulum] => KLMA 40459 COP coated [cytoplasm]. KLMA_40459_COPII_common_ERGLA_Sec12p_Sar1p_Sec23p_Sec24p_Erv29p COPII formation, no gene assigned.
- H2O [cytoplasm] + GTP [cytoplasm] + KLMA 40459 COP coated [cytoplasm] => H+ [cytoplasm] + phosphate [cytoplasm] + GDP [cytoplasm] + KLMA_40459[Golgi] [Golgi]. KLMA_40459_COPII_common_ERGLA_Ypt1p_Uso1p_bug1p_Bet3p_Bet5p_Trs20p_Trs23p_Trs31p_Trs33p COPII fusion, no gene assigned.
- 2 H2O[endoplasmic reticulum] + 2 ATP [endoplasmic reticulum] + KLMA_40467 [endoplasmic reticulum] => 2 H+[endoplasmic reticulum] + 2 phosphate [endoplasmic reticulum] + 2 ADP [endoplasmic reticulum] + KLMA_40467_misf [endoplasmic reticulum]. KLMA 40467 ERAD misfold sec Kar2p complex, no gene assigned.
- 20 H2O[endoplasmic reticulum] + 20 ATP [endoplasmic reticulum] + KLMA_40467_misf2 [endoplasmic reticulum] => 20 H+[endoplasmic reticulum] + 20 phosphate [endoplasmic reticulum] + 20 ADP [endoplasmic reticulum] + KLMA_40467_misfolding_acc [endoplasmic reticulum]. KLMA 40467 cycle accumulation sec acc kar2p complex, no gene assigned.
- H2O[endoplasmic reticulum] + GTP [endoplasmic reticulum] + KLMA_40467 [endoplasmic reticulum] => H+[endoplasmic reticulum] + GDP [endoplasmic reticulum] + phosphate [endoplasmic reticulum] + KLMA_40467_COP_coated [endoplasmic reticulum]. KLMA_40467_COPII_TransM_ERGL1B_sec_Sec12p_Sar1p_Sec23p_Sec24p_Bet1p_Bos1p_complex Pre budding complex forming for soluble proteins, no gene assigned.
- KLMA_40467_COP_coated [endoplasmic reticulum] => KLMA 40467 COP coated [cytoplasm]. KLMA_40467_COPII_common_ERGLA_Sec12p_Sar1p_Sec23p_Sec24p_Erv29p COPII formation, no gene assigned.
- H2O [cytoplasm] + GTP [cytoplasm] + KLMA 40467 COP coated [cytoplasm] => H+ [cytoplasm] + phosphate [cytoplasm] + GDP [cytoplasm] + KLMA_40467[Golgi] [Golgi]. KLMA_40467_COPII_common_ERGLA_Ypt1p_Uso1p_bug1p_Bet3p_Bet5p_Trs20p_Trs23p_Trs31p_Trs33p COPII fusion, no gene assigned.
- 2 H2O[endoplasmic reticulum] + 2 ATP [endoplasmic reticulum] + KLMA_40468 [endoplasmic reticulum] => 2 H+[endoplasmic reticulum] + 2 phosphate [endoplasmic reticulum] + 2 ADP [endoplasmic reticulum] + KLMA_40468_misf [endoplasmic reticulum]. KLMA 40468 ERAD misfold sec Kar2p complex, no gene assigned.
- 20 H2O[endoplasmic reticulum] + 20 ATP [endoplasmic reticulum] + KLMA_40468_misf2 [endoplasmic reticulum] => 20 H+[endoplasmic reticulum] + 20 phosphate [endoplasmic reticulum] + 20 ADP [endoplasmic reticulum] + KLMA_40468_misfolding_acc [endoplasmic reticulum]. KLMA 40468 cycle accumulation sec acc kar2p complex, no gene assigned.
- H2O[endoplasmic reticulum] + GTP [endoplasmic reticulum] + KLMA_40468 [endoplasmic reticulum] => H+[endoplasmic reticulum] + GDP [endoplasmic reticulum] + phosphate [endoplasmic reticulum] + KLMA_40468_COP_coated [endoplasmic reticulum]. KLMA_40468_COPII_TransM_ERGL1B_sec_Sec12p_Sar1p_Sec23p_Sec24p_Bet1p_Bos1p_complex Pre budding complex forming for soluble proteins, no gene assigned.
- KLMA_40468_COP_coated [endoplasmic reticulum] => KLMA 40468 COP coated [cytoplasm]. KLMA_40468_COPII_common_ERGLA_Sec12p_Sar1p_Sec23p_Sec24p_Erv29p COPII formation, no gene assigned.
- H2O [cytoplasm] + GTP [cytoplasm] + KLMA 40468 COP coated [cytoplasm] => H+ [cytoplasm] + phosphate [cytoplasm] + GDP [cytoplasm] + KLMA_40468[Golgi] [Golgi]. KLMA_40468_COPII_common_ERGLA_Ypt1p_Uso1p_bug1p_Bet3p_Bet5p_Trs20p_Trs23p_Trs31p_Trs33p COPII fusion, no gene assigned.
- H2O[endoplasmic reticulum] + KLMA_40471_GPI_G2 [endoplasmic reticulum] => oleate [endoplasmic reticulum] + KLMA_40471_GPI_G3 [endoplasmic reticulum]. KLMA_40471_GPI_removal of the unsaturated acyl chain at the sn-2 position of diacylglycerol to form lyso-GPI_Per1p, no gene assigned.
- H2O[endoplasmic reticulum] + KLMA_40471_GPI_G6_M9_misf_G1 [endoplasmic reticulum] => D-mannose [endoplasmic reticulum] + KLMA_40471_GPI_G6_M9_misf_G2 [endoplasmic reticulum]. KLMA_40471_GPI_G6_M9_ER demanosylation_s_ERAD3A_sec_Mns1p_complex, no gene assigned.
- H2O[endoplasmic reticulum] + KLMA_40471_GPI_G6_M9_misf_G2 [endoplasmic reticulum] => D-mannose [endoplasmic reticulum] + KLMA_40471_GPI_G6_M9_misf_G3 [endoplasmic reticulum]. KLMA_40471_GPI_G6_M9_ERNG_FL_NG_Htm1p_Pdi1P complex ER demanosylation, no gene assigned.
- H2O[endoplasmic reticulum] + KLMA_40471_GPI_G6_M9_misf_G3 [endoplasmic reticulum] => 6-O-2-O-alpha-D-mannosyl-(1-2)-{alpha-D-mannosyl-2-O-((2-aminoethyl)phosphoryl)-(1-2)-alpha-D-mannosyl-(1-6)-2-O-((2-aminoethyl)phosphoryl)-alpha-D-mannosyl-(1-4)-alpha-D-glucosaminyl}-O-inositol-P-ceramide C (C26) [endoplasmic reticulum] + KLMA_40471_GPI_G6_M9_misf_G4 [endoplasmic reticulum]. KLMA 40471 GPI G6 M9 GPImisfoldII, no gene assigned.
- 70 H2O[endoplasmic reticulum] + 70 ATP [endoplasmic reticulum] + KLMA_40471_GPI_G6_M9_misf2 [endoplasmic reticulum] => 70 H+[endoplasmic reticulum] + 70 phosphate [endoplasmic reticulum] + 70 ADP [endoplasmic reticulum] + KLMA_40471_GPI_G6_M9_misfolding_acc [endoplasmic reticulum]. KLMA 40471 GPI G6 M9 cycle accumulation sec acc kar2p complex, no gene assigned.
- H2O[endoplasmic reticulum] + KLMA_40486_OG_M1_G3M9 [endoplasmic reticulum] => D-glucose[endoplasmic reticulum] + KLMA_40486_OG_M1_G2M9 [endoplasmic reticulum]. KLMA_40486_OG_M1_ERNG_FLI_NG_Cwh41p_complex ER Glycan trimming I, no gene assigned.
- H2O[endoplasmic reticulum] + KLMA_40486_OG_M1_G2M9 [endoplasmic reticulum] => D-glucose[endoplasmic reticulum] + KLMA_40486_OG_M1_G1M9 [endoplasmic reticulum]. KLMA_40486_OG_M1_ERNG_FLII_NG_Rot2p_complex ER Glycan trimming II, no gene assigned.
- H2O[endoplasmic reticulum] + KLMA_40486_OG_M1_G1M9 [endoplasmic reticulum] => D-glucose[endoplasmic reticulum] + KLMA_40486_OG_M1_M9 [endoplasmic reticulum]. KLMA_40486_OG_M1_ERNG_FLIII_NG_Rot2p_complex ER Glycan trimming III, no gene assigned.
- H2O[endoplasmic reticulum] + KLMA_40486_OG_M1_M9 [endoplasmic reticulum] => D-mannose [endoplasmic reticulum] + KLMA_40486_OG_M1_M8 [endoplasmic reticulum]. KLMA_40486_OG_M1_ERNG_FLIV_NG_Mns1p_complex ER demanosylation I, no gene assigned.
- H2O[endoplasmic reticulum] + GTP [endoplasmic reticulum] + KLMA_40486_OG_M1_M8 [endoplasmic reticulum] => H+[endoplasmic reticulum] + GDP [endoplasmic reticulum] + phosphate [endoplasmic reticulum] + KLMA_40486_OG_M1_M8_COP_coated [endoplasmic reticulum]. KLMA_40486_OG_M1_M8_COPII_TransM_ERGL1B_sec_Sec12p_Sar1p_Sec23p_Sec24p_Bet1p_Bos1p_complex Pre budding complex forming for soluble proteins, no gene assigned.
- KLMA_40486_OG_M1_M8_COP_coated [endoplasmic reticulum] => KLMA 40486 OG M1 M8 COP coated [cytoplasm]. KLMA_40486_OG_M1_M8_COPII_common_ERGLA_Sec12p_Sar1p_Sec23p_Sec24p_Erv29p COPII formation, no gene assigned.
- H2O [cytoplasm] + GTP [cytoplasm] + KLMA 40486 OG M1 M8 COP coated [cytoplasm] => H+ [cytoplasm] + phosphate [cytoplasm] + GDP [cytoplasm] + KLMA 40486 OG M1 M8[Golgi] [Golgi]. KLMA_40486_OG_M1_M8_COPII_common_ERGLA_Ypt1p_Uso1p_bug1p_Bet3p_Bet5p_Trs20p_Trs23p_Trs31p_Trs33p COPII fusion, no gene assigned.
- 19 H2O[endoplasmic reticulum] + 19 ATP [endoplasmic reticulum] + KLMA_40486_OG_M1_M9 [endoplasmic reticulum] => 19 H+[endoplasmic reticulum] + 19 phosphate [endoplasmic reticulum] + 19 ADP [endoplasmic reticulum] + KLMA_40486_OG_M1_M9_misf [endoplasmic reticulum]. KLMA 40486 OG M1 M9 ERAD misfold sec Kar2p complex, no gene assigned.
- H2O[endoplasmic reticulum] + KLMA_40486_OG_M1_M9_misf_G1 [endoplasmic reticulum] => D-mannose [endoplasmic reticulum] + KLMA_40486_OG_M1_M9_misf_G2 [endoplasmic reticulum]. KLMA_40486_OG_M1_M9_ER demanosylation_s_ERAD3A_sec_Mns1p_complex, no gene assigned.
- H2O[endoplasmic reticulum] + KLMA_40486_OG_M1_M9_misf_G2 [endoplasmic reticulum] => D-mannose [endoplasmic reticulum] + KLMA_40486_OG_M1_M9_misf_G3 [endoplasmic reticulum]. KLMA_40486_OG_M1_M9_ERNG_FL_NG_Htm1p_Pdi1P complex ER demanosylation, no gene assigned.
- 190 H2O[endoplasmic reticulum] + 190 ATP [endoplasmic reticulum] + KLMA_40486_OG_M1_M9_misf2 [endoplasmic reticulum] => 190 H+[endoplasmic reticulum] + 190 phosphate [endoplasmic reticulum] + 190 ADP [endoplasmic reticulum] + KLMA_40486_OG_M1_M9_misfolding_acc [endoplasmic reticulum]. KLMA 40486 OG M1 M9 cycle accumulation sec acc kar2p complex, no gene assigned.
- 2 H2O[endoplasmic reticulum] + KLMA_40491_OG_M1_G3M9 [endoplasmic reticulum] => 2 D-glucose[endoplasmic reticulum] + KLMA_40491_OG_M1_G2M9 [endoplasmic reticulum]. KLMA_40491_OG_M1_ERNG_FLI_NG_Cwh41p_complex ER Glycan trimming I, no gene assigned.
- 2 H2O[endoplasmic reticulum] + KLMA_40491_OG_M1_G2M9 [endoplasmic reticulum] => 2 D-glucose[endoplasmic reticulum] + KLMA_40491_OG_M1_G1M9 [endoplasmic reticulum]. KLMA_40491_OG_M1_ERNG_FLII_NG_Rot2p_complex ER Glycan trimming II, no gene assigned.
- 2 H2O[endoplasmic reticulum] + KLMA_40491_OG_M1_G1M9 [endoplasmic reticulum] => 2 D-glucose[endoplasmic reticulum] + KLMA_40491_OG_M1_M9 [endoplasmic reticulum]. KLMA_40491_OG_M1_ERNG_FLIII_NG_Rot2p_complex ER Glycan trimming III, no gene assigned.
- 2 H2O[endoplasmic reticulum] + KLMA_40491_OG_M1_M9 [endoplasmic reticulum] => 2 D-mannose [endoplasmic reticulum] + KLMA_40491_OG_M1_M8 [endoplasmic reticulum]. KLMA_40491_OG_M1_ERNG_FLIV_NG_Mns1p_complex ER demanosylation I, no gene assigned.
- H2O[endoplasmic reticulum] + GTP [endoplasmic reticulum] + KLMA_40491_OG_M1_M8 [endoplasmic reticulum] => H+[endoplasmic reticulum] + GDP [endoplasmic reticulum] + phosphate [endoplasmic reticulum] + KLMA_40491_OG_M1_M8_COP_coated [endoplasmic reticulum]. KLMA_40491_OG_M1_M8_s_COPII_normal_ERGL1A_sec_Sec12p_Sar1p_Sec23p_Sec24p_Erv29p_Bet1p_Bos1p_complex Pre budding complex forming for soluble proteins, no gene assigned.
- KLMA_40491_OG_M1_M8_COP_coated [endoplasmic reticulum] => KLMA 40491 OG M1 M8 COP coated [cytoplasm]. KLMA_40491_OG_M1_M8_COPII_common_ERGLA_Sec12p_Sar1p_Sec23p_Sec24p_Erv29p COPII formation, no gene assigned.
- H2O [cytoplasm] + GTP [cytoplasm] + KLMA 40491 OG M1 M8 COP coated [cytoplasm] => H+ [cytoplasm] + phosphate [cytoplasm] + GDP [cytoplasm] + KLMA 40491 OG M1 M8[Golgi] [Golgi]. KLMA_40491_OG_M1_M8_COPII_common_ERGLA_Ypt1p_Uso1p_bug1p_Bet3p_Bet5p_Trs20p_Trs23p_Trs31p_Trs33p COPII fusion, no gene assigned.
- 9 H2O[endoplasmic reticulum] + 9 ATP [endoplasmic reticulum] + KLMA_40491_OG_M1_M9 [endoplasmic reticulum] => 9 H+[endoplasmic reticulum] + 9 phosphate [endoplasmic reticulum] + 9 ADP [endoplasmic reticulum] + KLMA_40491_OG_M1_M9_misf [endoplasmic reticulum]. KLMA 40491 OG M1 M9 ERAD misfold sec Kar2p complex, no gene assigned.
- 6-O-2-O-((2-aminoethyl)phosphoryl)-alpha-D-mannosyl-(1-2)-{alpha-D-mannosyl-2-O-((2-aminoethyl)phosphoryl)-(1-2)-alpha-D-mannosyl-(1-6)-2-O-((2-aminoethyl)phosphoryl)-alpha-D-mannosyl-(1-4)-alpha-D-glucosaminyl}-O-acyl-1-phosphatidyl-1D-myo-inositol [endoplasmic reticulum] + KLMA_10032 [endoplasmic reticulum] => H2O[endoplasmic reticulum] + KLMA_10032_GPI_G1 [endoplasmic reticulum]. KLMA_10032_GPI_the luminal part of the protein is attached to a GPI anchor via a phosphoethanolaminethe luminal part of the protein is attached to a GPI anchor via a phosphoethanolamine_GPIR_complex, no gene assigned.
- KLMA_10032_GPI_G1 [endoplasmic reticulum] => palmitate [endoplasmic reticulum membrane] + KLMA_10032_GPI_G2 [endoplasmic reticulum]. KLMA_10032_GPI_removes the acyl chain from the inositol_Bst1p, no gene assigned.
- 2 H2O[endoplasmic reticulum] + KLMA_40491_OG_M1_M9_misf_G1 [endoplasmic reticulum] => 2 D-mannose [endoplasmic reticulum] + KLMA_40491_OG_M1_M9_misf_G2 [endoplasmic reticulum]. KLMA_40491_OG_M1_M9_ER demanosylation_s_ERAD3A_sec_Mns1p_complex, no gene assigned.
- 2 H2O[endoplasmic reticulum] + KLMA_40491_OG_M1_M9_misf_G2 [endoplasmic reticulum] => 2 D-mannose [endoplasmic reticulum] + KLMA_40491_OG_M1_M9_misf_G3 [endoplasmic reticulum]. KLMA_40491_OG_M1_M9_ERNG_FL_NG_Htm1p_Pdi1P complex ER demanosylation, no gene assigned.
- 90 H2O[endoplasmic reticulum] + 90 ATP [endoplasmic reticulum] + KLMA_40491_OG_M1_M9_misf2 [endoplasmic reticulum] => 90 H+[endoplasmic reticulum] + 90 phosphate [endoplasmic reticulum] + 90 ADP [endoplasmic reticulum] + KLMA_40491_OG_M1_M9_misfolding_acc [endoplasmic reticulum]. KLMA 40491 OG M1 M9 cycle accumulation sec acc kar2p complex, no gene assigned.
- 13.7 H2O[endoplasmic reticulum] + 13.7 ATP [endoplasmic reticulum] + KLMA_40509 [endoplasmic reticulum] => 13.7 H+[endoplasmic reticulum] + 13.7 phosphate [endoplasmic reticulum] + 13.7 ADP [endoplasmic reticulum] + KLMA_40509_Kar2ATPcplx [endoplasmic reticulum]. KLMA_40509_DSB_PDI_BIP_NEFS_complex Formation of folding complex with Kar2ATP and disulfide bond formation, no gene assigned.
- 4 H2O[endoplasmic reticulum] + KLMA_40509_DSB_OG_M1_G3M9 [endoplasmic reticulum] => 4 D-glucose[endoplasmic reticulum] + KLMA_40509_DSB_OG_M1_G2M9 [endoplasmic reticulum]. KLMA_40509_DSB_OG_M1_ERNG_FLI_NG_Cwh41p_complex ER Glycan trimming I, no gene assigned.
- 4 H2O[endoplasmic reticulum] + KLMA_40509_DSB_OG_M1_G2M9 [endoplasmic reticulum] => 4 D-glucose[endoplasmic reticulum] + KLMA_40509_DSB_OG_M1_G1M9 [endoplasmic reticulum]. KLMA_40509_DSB_OG_M1_ERNG_FLII_NG_Rot2p_complex ER Glycan trimming II, no gene assigned.
- 4 H2O[endoplasmic reticulum] + KLMA_40509_DSB_OG_M1_G1M9 [endoplasmic reticulum] => 4 D-glucose[endoplasmic reticulum] + KLMA_40509_DSB_OG_M1_M9 [endoplasmic reticulum]. KLMA_40509_DSB_OG_M1_ERNG_FLIII_NG_Rot2p_complex ER Glycan trimming III, no gene assigned.
- 4 H2O[endoplasmic reticulum] + KLMA_40509_DSB_OG_M1_M9 [endoplasmic reticulum] => 4 D-mannose [endoplasmic reticulum] + KLMA_40509_DSB_OG_M1_M8 [endoplasmic reticulum]. KLMA_40509_DSB_OG_M1_ERNG_FLIV_NG_Mns1p_complex ER demanosylation I, no gene assigned.
- H2O[endoplasmic reticulum] + GTP [endoplasmic reticulum] + KLMA_40509_DSB_OG_M1_M8 [endoplasmic reticulum] => H+[endoplasmic reticulum] + GDP [endoplasmic reticulum] + phosphate [endoplasmic reticulum] + KLMA_40509_DSB_OG_M1_M8_COP_coated [endoplasmic reticulum]. KLMA_40509_DSB_OG_M1_M8_s_COPII_normal_ERGL1A_sec_Sec12p_Sar1p_Sec23p_Sec24p_Erv29p_Bet1p_Bos1p_complex Pre budding complex forming for soluble proteins, no gene assigned.
- KLMA_40509_DSB_OG_M1_M8_COP_coated [endoplasmic reticulum] => KLMA 40509 DSB OG M1 M8 COP coated [cytoplasm]. KLMA_40509_DSB_OG_M1_M8_COPII_common_ERGLA_Sec12p_Sar1p_Sec23p_Sec24p_Erv29p COPII formation, no gene assigned.
- H2O [cytoplasm] + GTP [cytoplasm] + KLMA 40509 DSB OG M1 M8 COP coated [cytoplasm] => H+ [cytoplasm] + phosphate [cytoplasm] + GDP [cytoplasm] + KLMA 40509 DSB OG M1 M8[Golgi] [Golgi]. KLMA_40509_DSB_OG_M1_M8_COPII_common_ERGLA_Ypt1p_Uso1p_bug1p_Bet3p_Bet5p_Trs20p_Trs23p_Trs31p_Trs33p COPII fusion, no gene assigned.
- 14 H2O[endoplasmic reticulum] + 14 ATP [endoplasmic reticulum] + KLMA_40509_DSB_OG_M1_M9 [endoplasmic reticulum] => 14 H+[endoplasmic reticulum] + 14 phosphate [endoplasmic reticulum] + 14 ADP [endoplasmic reticulum] + KLMA_40509_DSB_OG_M1_M9_misf [endoplasmic reticulum]. KLMA 40509 DSB OG M1 M9 ERAD misfold sec Kar2p complex, no gene assigned.
- H2O[endoplasmic reticulum] + ATP [endoplasmic reticulum] + KLMA_40511_OG_M1 [endoplasmic reticulum] => H+[endoplasmic reticulum] + phosphate [endoplasmic reticulum] + ADP [endoplasmic reticulum] + KLMA_40511_OG_M1_misf [endoplasmic reticulum]. KLMA 40511 OG M1 ERAD misfold sec Kar2p complex, no gene assigned.
- 10 H2O[endoplasmic reticulum] + 10 ATP [endoplasmic reticulum] + KLMA_40511_OG_M1_misf2 [endoplasmic reticulum] => 10 H+[endoplasmic reticulum] + 10 phosphate [endoplasmic reticulum] + 10 ADP [endoplasmic reticulum] + KLMA_40511_OG_M1_misfolding_acc [endoplasmic reticulum]. KLMA 40511 OG M1 cycle accumulation sec acc kar2p complex, no gene assigned.
- H2O[endoplasmic reticulum] + GTP [endoplasmic reticulum] + KLMA_40511_OG_M1 [endoplasmic reticulum] => H+[endoplasmic reticulum] + GDP [endoplasmic reticulum] + phosphate [endoplasmic reticulum] + KLMA_40511_OG_M1_COP_coated [endoplasmic reticulum]. KLMA_40511_OG_M1_COPII_TransM_ERGL1B_sec_Sec12p_Sar1p_Sec23p_Sec24p_Bet1p_Bos1p_complex Pre budding complex forming for soluble proteins, no gene assigned.
- KLMA_40511_OG_M1_COP_coated [endoplasmic reticulum] => KLMA 40511 OG M1 COP coated [cytoplasm]. KLMA_40511_OG_M1_COPII_common_ERGLA_Sec12p_Sar1p_Sec23p_Sec24p_Erv29p COPII formation, no gene assigned.
- H2O [cytoplasm] + GTP [cytoplasm] + KLMA 40511 OG M1 COP coated [cytoplasm] => H+ [cytoplasm] + phosphate [cytoplasm] + GDP [cytoplasm] + KLMA 40511 OG M1[Golgi] [Golgi]. KLMA_40511_OG_M1_COPII_common_ERGLA_Ypt1p_Uso1p_bug1p_Bet3p_Bet5p_Trs20p_Trs23p_Trs31p_Trs33p COPII fusion, no gene assigned.
- H2O[endoplasmic reticulum] + KLMA_40528_OG_M1_G3M9 [endoplasmic reticulum] => D-glucose[endoplasmic reticulum] + KLMA_40528_OG_M1_G2M9 [endoplasmic reticulum]. KLMA_40528_OG_M1_ERNG_FLI_NG_Cwh41p_complex ER Glycan trimming I, no gene assigned.
- H2O[endoplasmic reticulum] + KLMA_40528_OG_M1_G2M9 [endoplasmic reticulum] => D-glucose[endoplasmic reticulum] + KLMA_40528_OG_M1_G1M9 [endoplasmic reticulum]. KLMA_40528_OG_M1_ERNG_FLII_NG_Rot2p_complex ER Glycan trimming II, no gene assigned.
- H2O[endoplasmic reticulum] + KLMA_40528_OG_M1_G1M9 [endoplasmic reticulum] => D-glucose[endoplasmic reticulum] + KLMA_40528_OG_M1_M9 [endoplasmic reticulum]. KLMA_40528_OG_M1_ERNG_FLIII_NG_Rot2p_complex ER Glycan trimming III, no gene assigned.
- H2O[endoplasmic reticulum] + KLMA_40528_OG_M1_M9 [endoplasmic reticulum] => D-mannose [endoplasmic reticulum] + KLMA_40528_OG_M1_M8 [endoplasmic reticulum]. KLMA_40528_OG_M1_ERNG_FLIV_NG_Mns1p_complex ER demanosylation I, no gene assigned.
- H2O[endoplasmic reticulum] + GTP [endoplasmic reticulum] + KLMA_40528_OG_M1_M8 [endoplasmic reticulum] => H+[endoplasmic reticulum] + GDP [endoplasmic reticulum] + phosphate [endoplasmic reticulum] + KLMA_40528_OG_M1_M8_COP_coated [endoplasmic reticulum]. KLMA_40528_OG_M1_M8_COPII_TransM_ERGL1B_sec_Sec12p_Sar1p_Sec23p_Sec24p_Bet1p_Bos1p_complex Pre budding complex forming for soluble proteins, no gene assigned.
- KLMA_40528_OG_M1_M8_COP_coated [endoplasmic reticulum] => KLMA 40528 OG M1 M8 COP coated [cytoplasm]. KLMA_40528_OG_M1_M8_COPII_common_ERGLA_Sec12p_Sar1p_Sec23p_Sec24p_Erv29p COPII formation, no gene assigned.